Arnold2014 (HAHerrmann/FluxSamplingComparison): THF recycling
Organism: Arabidopsis thaliana
3 reactions and 4 genes.

- CO2, carbon dioxide + NADH <=> NAD+ + Formate in the chloroplast. For dehydrogenase (EC 1.2.1.2), encoded by FDH.
- H+, proton + ATP + Formate + 5,6,7,8-Tetrahydrofolate => ADP + Orthophosphate + 10-Formyltetrahydrofolate in the chloroplast. For-THF ligase (EC 6.3.4.3), encoded by THFS.
- NADPH + Dihydrofolate => NADP+ + 5,6,7,8-Tetrahydrofolate in the cytosol. Dihydrofolate reductase (EC 1.5.1.3), encoded by AT2G21550 or THY-1.

Genes: FDH, THFS, AT2G21550, THY-1